Murein Recycling in an organism or community that the file does not name
Subsystem of iEC042_1314 (pascalaldo/bigg_models_data), a genome-scale metabolic model of an organism or community that the file does not name. It holds 38 reactions and 29 genes.
The model file names no subsystems; reactions are grouped by the subsystem or pathway that their identifiers have in BiGG, VMH, KEGG or MetaCyc, so a group may be only a fragment of its pathway.

reaction | equation | compartment | EC | gene rule | PMID
D-alanine-D-alanine dipeptidase | D-Alanyl-D-alanine + H2O -> 2 D-Alanine | cytosol | 3.4.13.22 | EC042_1620 | -
murein D,D-endopeptidase (murein3px4p) (periplasm) | H2O + two disacharide linked murein units, tripeptide crosslinked tetrapeptide (A2pm->D-ala) (middle of chain) -> two linked disacharide tetrapeptide and tripeptide murein units (uncrosslinked, middle of chain) | periplasm | - | EC042_3473 or EC042_2569 or EC042_2367 | -
murein lytic transglycosylase (murein4p3p) (periplasm) | two linked disacharide tetrapeptide and tripeptide murein units (uncrosslinked, middle of chain) -> N-Acetyl-D-glucosamine(anhydrous)N-Acetylmuramyl-tripeptide + N-Acetyl-D-glucosamine(anhydrous)N-Acetylmuramyl-tetrapeptide | periplasm | - | EC042_1244 or EC042_2762 or EC042_3170 or EC042_4889 or EC042_3012 or EC042_2894 | -
N-Acetyl-D-glucosamine(anhydrous)N-Acetylmuramyl-tripeptide amidase (periplasm) | N-Acetyl-D-glucosamine(anhydrous)N-Acetylmuramyl-tripeptide + H2O -> L-alanine-D-glutamate-meso-2,6-diaminoheptanedioate + N-Acetyl-D-glucosamine(anhydrous)N-Acetylmuramic acid | periplasm | - | EC042_2643 or EC042_3013 or EC042_4642 | -
tripeptide (LalaDgluMdap) transport via ABC system (periplasm) | L-alanine-D-glutamate-meso-2,6-diaminoheptanedioate [periplasm] + ATP [cytosol] + H2O [cytosol] -> L-alanine-D-glutamate-meso-2,6-diaminoheptanedioate [cytosol] + ADP [cytosol] + H+ [cytosol] + Phosphate [cytosol] | several | - | EC042_1446 and EC042_1298 and EC042_1299 and EC042_1300 and EC042_1301 | -
L-alanyl-gamma-D-glutamyl-meso-diaminopimelate hydrolase | L-alanine-D-glutamate-meso-2,6-diaminoheptanedioate + H2O -> meso-2,6-Diaminoheptanedioate + L-alanine-D-glutamate | cytosol | - | EC042_1442 | -
L-alanyl-gamma-glutamate epimerase | L-alanine-D-glutamate <-> L-alanine-L-glutamate | cytosol | 5.1.1.20 | EC042_1441 | -
L-alanyl-gamma-L-glutamate peptidase | L-alanine-L-glutamate + H2O -> L-Alanine + L-Glutamate | cytosol | 3.4.13.18 | EC042_0298 | -
UDP-N-acetylmuramate:L-alanyl-gamma-D-glutamyl-meso-diaminopimelate ligase | L-alanine-D-glutamate-meso-2,6-diaminoheptanedioate + ATP + UDP-N-acetylmuramate -> ADP + H+ + Phosphate + UDP-N-acetylmuramoyl-L-alanyl-D-gamma-glutamyl-meso-2,6-diaminopimelate | cytosol | - | EC042_4711 | -
GlcNAc-anhMurNAc transport in via proton symport (periplasm) | N-Acetyl-D-glucosamine(anhydrous)N-Acetylmuramic acid [periplasm] + H+ [periplasm] -> N-Acetyl-D-glucosamine(anhydrous)N-Acetylmuramic acid [cytosol] + H+ [cytosol] | several | - | EC042_0471 | -
N-Acetyl-D-glucosamine(anhydrous)N-Acetylmuramyl beta -1,4-N-acetylglucosaminidase | N-Acetyl-D-glucosamine(anhydrous)N-Acetylmuramic acid + H2O -> N-Acetyl-D-glucosamine + 1,6-anhydrous-N-Acetylmuramate | cytosol | - | EC042_1177 | -
N-acetylglucosamine kinase | N-Acetyl-D-glucosamine + ATP -> N-Acetyl-D-glucosamine 6-phosphate + ADP + H+ | cytosol | 2.7.1.59 | EC042_1189 | -
1,6-anhydrous-N-Acetylmuramate kinase | 1,6-anhydrous-N-Acetylmuramate + ATP + H2O -> N-acetylmuramate 6-phosphate + ADP + H+ | cytosol | - | EC042_1809 | -
GlcNAc-anhMurNAc tripeptide transport in via proton symport (periplasm) | N-Acetyl-D-glucosamine(anhydrous)N-Acetylmuramyl-tripeptide [periplasm] + H+ [periplasm] -> N-Acetyl-D-glucosamine(anhydrous)N-Acetylmuramyl-tripeptide [cytosol] + H+ [cytosol] | several | - | EC042_0471 | -
N-Acetyl-D-glucosamine(anhydrous)N-Acetylmuramyl-tripeptide amidase | N-Acetyl-D-glucosamine(anhydrous)N-Acetylmuramyl-tripeptide + H2O -> L-alanine-D-glutamate-meso-2,6-diaminoheptanedioate + N-Acetyl-D-glucosamine(anhydrous)N-Acetylmuramic acid | cytosol | - | EC042_0109 | -
N-Acetyl-D-glucosamine(anhydrous)N-Acetylmuramyl-tripeptide beta -1,4-N-acetylglucosaminidase | N-Acetyl-D-glucosamine(anhydrous)N-Acetylmuramyl-tripeptide + H2O -> N-Acetyl-D-glucosamine + 1,6-anhydrous-N-Acetylmuramyl-tripeptide | cytosol | - | EC042_1177 | -
anhydrous-N-Acetylmuramyl-tripeptide amidase | 1,6-anhydrous-N-Acetylmuramyl-tripeptide + H2O -> L-alanine-D-glutamate-meso-2,6-diaminoheptanedioate + 1,6-anhydrous-N-Acetylmuramate | cytosol | - | EC042_0109 | -
N-Acetyl-D-glucosamine(anhydrous)N-Acetylmuramyl-tetrapeptide amidase (periplasm) | N-Acetyl-D-glucosamine(anhydrous)N-Acetylmuramyl-tetrapeptide + H2O -> L-alanine-D-glutamate-meso-2,6-diaminoheptanedioate-D-alanine + N-Acetyl-D-glucosamine(anhydrous)N-Acetylmuramic acid | periplasm | - | EC042_2643 or EC042_3013 or EC042_4642 | -
tetrapeptide L,D-carboxypeptidase (periplasm) | L-alanine-D-glutamate-meso-2,6-diaminoheptanedioate-D-alanine + H2O -> L-alanine-D-glutamate-meso-2,6-diaminoheptanedioate + D-Alanine | periplasm | - | - | -
tetrapeptide (LalaDgluMdapDala) transport via ABC system (periplasm) | L-alanine-D-glutamate-meso-2,6-diaminoheptanedioate-D-alanine [periplasm] + ATP [cytosol] + H2O [cytosol] -> L-alanine-D-glutamate-meso-2,6-diaminoheptanedioate-D-alanine [cytosol] + ADP [cytosol] + H+ [cytosol] + Phosphate [cytosol] | several | - | EC042_1297 and EC042_1298 and EC042_1299 and EC042_1300 and EC042_1301 | -
tetrapeptide L,D-carboxypeptidase | L-alanine-D-glutamate-meso-2,6-diaminoheptanedioate-D-alanine + H2O -> L-alanine-D-glutamate-meso-2,6-diaminoheptanedioate + D-Alanine | cytosol | - | EC042_1243 | -
UDP-N-acetylmuramate:L-alanyl-gamma-D-glutamyl-meso-diaminopimelate-D-alanine ligase | L-alanine-D-glutamate-meso-2,6-diaminoheptanedioate-D-alanine + ATP + UDP-N-acetylmuramate -> ADP + H+ + Phosphate + UDP-N-acetylmuramoyl-L-alanyl-D-gamma-glutamyl-meso-2,6-diaminopimelate-D-alanine | cytosol | - | EC042_4711 | -
UDP-N-acetylmuramoyl-L-alanyl-D-gamma-glutamyl-meso-2,6-diaminopimelate-D-alanine L,D-carboxypeptidase | H2O + UDP-N-acetylmuramoyl-L-alanyl-D-gamma-glutamyl-meso-2,6-diaminopimelate-D-alanine -> D-Alanine + UDP-N-acetylmuramoyl-L-alanyl-D-gamma-glutamyl-meso-2,6-diaminopimelate | cytosol | - | EC042_1243 | -
N-Acetyl-D-glucosamine(anhydrous)N-Acetylmuramyl-tetrapeptide L,D-carboxypeptidase (periplasmic) | N-Acetyl-D-glucosamine(anhydrous)N-Acetylmuramyl-tetrapeptide + H2O -> D-Alanine + N-Acetyl-D-glucosamine(anhydrous)N-Acetylmuramyl-tripeptide | periplasm | - | - | -
GlcNAc-anhMurNAc tetrapeptide transport in via proton symport (periplasm) | N-Acetyl-D-glucosamine(anhydrous)N-Acetylmuramyl-tetrapeptide [periplasm] + H+ [periplasm] -> N-Acetyl-D-glucosamine(anhydrous)N-Acetylmuramyl-tetrapeptide [cytosol] + H+ [cytosol] | several | - | EC042_0471 | -
N-Acetyl-D-glucosamine(anhydrous)N-Acetylmuramyl-tetrapeptide amidase | N-Acetyl-D-glucosamine(anhydrous)N-Acetylmuramyl-tetrapeptide + H2O -> L-alanine-D-glutamate-meso-2,6-diaminoheptanedioate-D-alanine + N-Acetyl-D-glucosamine(anhydrous)N-Acetylmuramic acid | cytosol | - | EC042_0109 | -
N-Acetyl-D-glucosamine(anhydrous)N-Acetylmuramyl-tetrapeptide L,D-carboxypeptidase | N-Acetyl-D-glucosamine(anhydrous)N-Acetylmuramyl-tetrapeptide + H2O -> D-Alanine + N-Acetyl-D-glucosamine(anhydrous)N-Acetylmuramyl-tripeptide | cytosol | - | EC042_1243 | -
N-Acetyl-D-glucosamine(anhydrous)N-Acetylmuramyl-tetrapeptide beta -1,4-N-acetylglucosaminidase | N-Acetyl-D-glucosamine(anhydrous)N-Acetylmuramyl-tetrapeptide + H2O -> N-Acetyl-D-glucosamine + 1,6-anhydrous-N-Acetylmuramyl-tetrapeptide | cytosol | - | EC042_1177 | -
anhydrous-N-Acetylmuramyl-tetrapeptide amidase | 1,6-anhydrous-N-Acetylmuramyl-tetrapeptide + H2O -> L-alanine-D-glutamate-meso-2,6-diaminoheptanedioate-D-alanine + 1,6-anhydrous-N-Acetylmuramate | cytosol | - | EC042_0109 | -
anhydrous-N-Acetylmuramyl-tetrapeptide L,D-carboxypeptidase | 1,6-anhydrous-N-Acetylmuramyl-tetrapeptide + H2O -> D-Alanine + 1,6-anhydrous-N-Acetylmuramyl-tripeptide | cytosol | - | EC042_1243 | -
murein D,D-endopeptidase (murein5px4p) (periplasm) | H2O + two disacharide linked murein units, pentapeptide crosslinked tetrapeptide (A2pm->D-ala) (middle of chain) -> two linked disacharide pentapeptide and tetrapeptide murein units (uncrosslinked, middle of chain) | periplasm | - | EC042_3473 or EC042_2569 or EC042_2367 | -
murein D,D-endopeptidase (murein4px4px4p) (periplasm) | H2O + three disacharide linked murein units (tetrapeptide crosslinked tetrapeptide (A2pm->D-ala) & tetrapeptide corsslinked tetrapeptide (A2pm->D-ala)) (middle of chain) -> three disacharide linked murein units (tetrapeptide crosslinked tetrapeptide (A2pm->D-ala), one uncrosslinked tetrapaptide) (middle of chain) | periplasm | - | EC042_3473 or EC042_2569 or EC042_2367 | -
murein lytic transglycosylase (murein4px4p4p) (periplasm) | three disacharide linked murein units (tetrapeptide crosslinked tetrapeptide (A2pm->D-ala), one uncrosslinked tetrapaptide) (middle of chain) -> N-Acetyl-D-glucosamine(anhydrous)N-Acetylmuramyl-tetrapeptide + two disacharide linked murein units, tetrapeptide corsslinked tetrapeptide (A2pm->D-ala) (middle of chain) | periplasm | - | EC042_2894 or EC042_1244 or EC042_3170 or EC042_2762 or EC042_4889 or EC042_3012 | -
murein D,D-endopeptidase (murein4px4p) (periplasm) | H2O + two disacharide linked murein units, tetrapeptide corsslinked tetrapeptide (A2pm->D-ala) (middle of chain) -> two linked disacharide tetrapeptide murein units (uncrosslinked, middle of chain) | periplasm | - | EC042_3473 or EC042_2569 or EC042_2367 | -
murein lytic transglycosylase (murein4p4p) (periplasm) | two linked disacharide tetrapeptide murein units (uncrosslinked, middle of chain) -> 2 N-Acetyl-D-glucosamine(anhydrous)N-Acetylmuramyl-tetrapeptide | periplasm | - | EC042_2762 or EC042_3170 or EC042_4889 or EC042_3012 or EC042_2894 or EC042_1244 | -
murein L,D-endopeptidase (murein3px3p) (periplasm) | H2O + two disacharide linked murein units, tripeptide crosslinked tripeptide (A2pm->A2pm) (middle of chain) -> two linked disacharide tripeptide murein units (uncrosslinked, middle of chain) | periplasm | - | - | -
murein lytic transglycosylase (murein3p3p) (periplasm) | two linked disacharide tripeptide murein units (uncrosslinked, middle of chain) -> 2 N-Acetyl-D-glucosamine(anhydrous)N-Acetylmuramyl-tripeptide | periplasm | - | EC042_1244 or EC042_3170 or EC042_2762 or EC042_4889 or EC042_3012 or EC042_2894 | -
murein L,D-endopeptidase (murein5px3p) (periplasm) | H2O + two disacharide linked murein units, pentapeptide corsslinked tripeptide (A2pm->A2pm) (middle of chain) -> two linked disacharide pentapeptide and tripeptide murein units (uncrosslinked, middle of chain) | periplasm | - | - | -